Amino acid metabolism: Valine, Leucine and Isoleucine biosynthesis in an organism or community that the file does not name
Subsystem of SRR9220554.asm1 (Gibbons-Lab/2021_microbiome_course_data), a genome-scale metabolic model of an organism or community that the file does not name. It holds 3 reactions and 3 genes.
The model file names no subsystems; reactions are grouped by the subsystem or pathway that their identifiers have in BiGG, VMH, KEGG or MetaCyc, so a group may be only a fragment of its pathway.

reaction | equation | compartment | EC | gene rule | PMID
Acetolactate synthase (step 2) | 2-(alpha-Hydroxyethyl)thiamine diphosphate + Pyruvate → (S)-2-Acetolactate + Thiamine diphosphate | cytosol | - | k141_23_445 or k141_23_446 | -
Ketol-acid reductoisomerase | (S)-2-Aceto-2-hydroxybutanoate → (R)-3-Hydroxy-3-methyl-2-oxopentanoate | cytosol | - | k141_20_87 | -
Ketol-acid reductoisomerase, (R)-2,3-Dihydroxy-3-methylpentanoate forming | (R)-3-Hydroxy-3-methyl-2-oxopentanoate + H+ + Nicotinamide adenine dinucleotide phosphate - reduced → (R)-2,3-Dihydroxy-3-methylpentanoate + Nicotinamide adenine dinucleotide phosphate | cytosol | - | k141_20_87 | -